Limosilactobacillus_frumenti_MAG_01_testmultiplegenomes (TheMEMOLab/SalmonMicrobialGenomeAtlas_SMGA): Thiamine metabolism
Organism: Limosilactobacillus frumenti
5 reactions and 5 genes.

1. hydroxyethylthiazole kinase (HETZK), EC 2.7.1.50
   4-Methyl-5-(2-hydroxyethyl)-thiazole + ATP => 4-Methyl-5-(2-phosphoethyl)-thiazole + ADP + H+  (cytosol)
   Genes: Limosilactobacillus_frumenti_MAG_01__testmultiplegenomes.RAST.CDS.1459

2. thiamine-phosphate diphosphorylase (TMPPP), EC 2.5.1.3
   2-Methyl-4-amino-5-hydroxymethylpyrimidine diphosphate + 4-Methyl-5-(2-phosphoethyl)-thiazole + H+ => Diphosphate + Thiamin monophosphate  (cytosol)
   Genes: Limosilactobacillus_frumenti_MAG_01__testmultiplegenomes.RAST.CDS.1457

3. hydroxymethylpyrimidine kinase (ATP) (HMPK1), EC 2.7.1.49
   4-Amino-5-hydroxymethyl-2-methylpyrimidine + ATP => 4-Amino-2-methyl-5-phosphomethylpyrimidine + ADP + H+  (cytosol)
   Genes: (Limosilactobacillus_frumenti_MAG_01__testmultiplegenomes.RAST.CDS.994 or Limosilactobacillus_frumenti_MAG_01__testmultiplegenomes.RAST.CDS.1458) or Limosilactobacillus_frumenti_MAG_01__testmultiplegenomes.RAST.CDS.994

4. phosphomethylpyrimidine kinase (PMPK), EC 2.7.4.7
   4-Amino-2-methyl-5-phosphomethylpyrimidine + ATP => 2-Methyl-4-amino-5-hydroxymethylpyrimidine diphosphate + ADP  (cytosol)
   Genes: Limosilactobacillus_frumenti_MAG_01__testmultiplegenomes.RAST.CDS.994 or Limosilactobacillus_frumenti_MAG_01__testmultiplegenomes.RAST.CDS.1458

5. Thiamin Pyrophosphokinase (Ec 2.7.6.2) (TMDPK)
   ATP + Thiamin => AMP + H+ + Thiamine diphosphate  (cytosol)
   Genes: Limosilactobacillus_frumenti_MAG_01__testmultiplegenomes.RAST.CDS.1496

Genes: Limosilactobacillus_frumenti_MAG_01__testmultiplegenomes.RAST.CDS.1459, Limosilactobacillus_frumenti_MAG_01__testmultiplegenomes.RAST.CDS.994, Limosilactobacillus_frumenti_MAG_01__testmultiplegenomes.RAST.CDS.1458, Limosilactobacillus_frumenti_MAG_01__testmultiplegenomes.RAST.CDS.1496, Limosilactobacillus_frumenti_MAG_01__testmultiplegenomes.RAST.CDS.1457